Biosynthesis of amino acids - Renibacterium salmoninarum
KEGG pathway rsa01230
Organism: Renibacterium salmoninarum (Prokaryotes > Bacteria > Actinomycetota > Renibacterium)
Derived from the reference map by orthology, which does not show that the pathway is active here.
Class: Pathway map

This map presents a modular architecture of the biosynthesis pathways of twenty amino acids, which may be viewed as consisting of the core part and its extensions. The core part is the KEGG module for conversion of three-carbon compounds from glyceraldehyde-3P to pyruvate, together with the pathways around serine and glycine. This KEGG module is the most conserved one in the KEGG MODULE database and is found in almost all the completely sequenced genomes. The extensions are the pathways containing the reaction modules RM001, RM033, RM032, and RM002 for biosynthesis of branched-chain amino acids (left) and basic amino acids (bottom), and the pathways for biosynthesis of histidine and aromatic amino acids (top right). It is interesting to note that the so-called essential amino acids that cannot be synthesized in human and other organisms generally appear in these extensions. Furthermore, the bottom extension of basic amino acids appears to be most divergent containing multiple pathways for lysine biosynthesis and multiple gene sets for arginine biosynthesis.

Valine/isoleucine biosynthesis, pyruvate => valine / 2-oxobutanoate => isoleucine (module M00019, complete in this genome):
1) Pyruvate => (S)-2-Acetolactate. (S)-2-Acetolactate + CO2 <=> 2 Pyruvate (R00226, EC 2.2.1.6). Catalysed by acetolactate synthase I/II/III large subunit: RSal33209_0216, RSal33209_1043; acetolactate synthase I/III small subunit: RSal33209_1044.
2) (S)-2-Acetolactate <=> 3-Hydroxy-3-methyl-2-oxobutanoic acid (R05071, EC 1.1.1.86). Catalysed by ketol-acid reductoisomerase: RSal33209_1045.
3) 3-Hydroxy-3-methyl-2-oxobutanoic acid => (R)-2,3-Dihydroxy-3-methylbutanoate. (R)-2,3-Dihydroxy-3-methylbutanoate + NADP+ <=> 3-Hydroxy-3-methyl-2-oxobutanoic acid + NADPH + H+ (R04440, EC 1.1.1.86). Catalysed by ketol-acid reductoisomerase: RSal33209_1045.
  Alternative to steps 2-3: (S)-2-Acetolactate => (R)-2,3-Dihydroxy-3-methylbutanoate. (R)-2,3-Dihydroxy-3-methylbutanoate + NADP+ <=> (S)-2-Acetolactate + NADPH + H+ (R04439, EC 1.1.1.86). Catalysed by ketol-acid reductoisomerase: RSal33209_1045.
4) (R)-2,3-Dihydroxy-3-methylbutanoate => 3-Methyl-2-oxobutanoic acid. (R)-2,3-Dihydroxy-3-methylbutanoate <=> 3-Methyl-2-oxobutanoic acid + H2O (R04441, EC 4.2.1.9). Catalysed by dihydroxy-acid dehydratase: RSal33209_1042.
5) 3-Methyl-2-oxobutanoic acid <=> L-Valine. L-Valine + 2-Oxoglutarate <=> 3-Methyl-2-oxobutanoic acid + L-Glutamate (R01214, EC 2.6.1.42). Catalysed by branched-chain amino acid aminotransferase: RSal33209_1061.
6) New starting compound: 2-Oxobutanoate => (S)-2-Aceto-2-hydroxybutanoate. Pyruvate + 2-Oxobutanoate <=> (S)-2-Aceto-2-hydroxybutanoate + CO2 (R08648, EC 2.2.1.6). Catalysed by acetolactate synthase I/II/III large subunit: RSal33209_0216, RSal33209_1043; acetolactate synthase I/III small subunit: RSal33209_1044.
7) (S)-2-Aceto-2-hydroxybutanoate <=> (R)-3-Hydroxy-3-methyl-2-oxopentanoate (R05069, EC 1.1.1.86). Catalysed by ketol-acid reductoisomerase: RSal33209_1045.
8) (R)-3-Hydroxy-3-methyl-2-oxopentanoate => (R)-2,3-Dihydroxy-3-methylpentanoate. (R)-2,3-Dihydroxy-3-methylpentanoate + NADP+ <=> (R)-3-Hydroxy-3-methyl-2-oxopentanoate + NADPH + H+ (R05068, EC 1.1.1.86). Catalysed by ketol-acid reductoisomerase: RSal33209_1045.
9) (R)-2,3-Dihydroxy-3-methylpentanoate => (S)-3-Methyl-2-oxopentanoic acid. (R)-2,3-Dihydroxy-3-methylpentanoate <=> (S)-3-Methyl-2-oxopentanoic acid + H2O (R05070, EC 4.2.1.9). Catalysed by dihydroxy-acid dehydratase: RSal33209_1042.
10) (S)-3-Methyl-2-oxopentanoic acid <=> L-Isoleucine. L-Isoleucine + 2-Oxoglutarate <=> (S)-3-Methyl-2-oxopentanoic acid + L-Glutamate (R02199, EC 2.6.1.42). Catalysed by branched-chain amino acid aminotransferase: RSal33209_1061.

Lysine biosynthesis, succinyl-DAP pathway, aspartate => lysine (module M00016, complete in this genome):
1) L-Aspartate => 4-Phospho-L-aspartate. ATP + L-Aspartate <=> ADP + 4-Phospho-L-aspartate (R00480, EC 2.7.2.4). Catalysed by aspartate kinase: RSal33209_3360.
2) 4-Phospho-L-aspartate => L-Aspartate 4-semialdehyde. L-Aspartate 4-semialdehyde + Orthophosphate + NADP+ <=> 4-Phospho-L-aspartate + NADPH + H+ (R02291, EC 1.2.1.11). Catalysed by aspartate-semialdehyde dehydrogenase: RSal33209_0956.
3) L-Aspartate 4-semialdehyde => (2S,4S)-4-Hydroxy-2,3,4,5-tetrahydrodipicolinate. L-Aspartate 4-semialdehyde + Pyruvate <=> (2S,4S)-4-Hydroxy-2,3,4,5-tetrahydrodipicolinate + H2O (R10147, EC 4.3.3.7). Catalysed by 4-hydroxy-tetrahydrodipicolinate synthase: RSal33209_0701, RSal33209_1505, RSal33209_1556.
4) (2S,4S)-4-Hydroxy-2,3,4,5-tetrahydrodipicolinate => 2,3,4,5-Tetrahydrodipicolinate. 2,3,4,5-Tetrahydrodipicolinate + NAD+ + H2O <=> (2S,4S)-4-Hydroxy-2,3,4,5-tetrahydrodipicolinate + NADH + H+ (R04198, EC 1.17.1.8). Catalysed by 4-hydroxy-tetrahydrodipicolinate reductase: RSal33209_0697. Alternatively: 2,3,4,5-Tetrahydrodipicolinate + NADP+ + H2O <=> (2S,4S)-4-Hydroxy-2,3,4,5-tetrahydrodipicolinate + NADPH + H+ (R04199, EC 1.17.1.8). Catalysed by 4-hydroxy-tetrahydrodipicolinate reductase: RSal33209_0697.
5) 2,3,4,5-Tetrahydrodipicolinate => N-Succinyl-2-L-amino-6-oxoheptanedioate. Succinyl-CoA + 2,3,4,5-Tetrahydrodipicolinate + H2O <=> CoA + N-Succinyl-2-L-amino-6-oxoheptanedioate (R04365, EC 2.3.1.117). Catalysed by 2,3,4,5-tetrahydropyridine-2,6-dicarboxylate N-succinyltransferase: RSal33209_1181.
6) N-Succinyl-2-L-amino-6-oxoheptanedioate => N-Succinyl-LL-2,6-diaminoheptanedioate. N-Succinyl-LL-2,6-diaminoheptanedioate + 2-Oxoglutarate <=> N-Succinyl-2-L-amino-6-oxoheptanedioate + L-Glutamate (R04475, EC 2.6.1.17). Catalysed by acetylornithine/N-succinyldiaminopimelate aminotransferase: RSal33209_0780; N-succinyldiaminopimelate aminotransferase: RSal33209_1779.
7) N-Succinyl-LL-2,6-diaminoheptanedioate => LL-2,6-Diaminoheptanedioate. N-Succinyl-LL-2,6-diaminoheptanedioate + H2O <=> Succinate + LL-2,6-Diaminoheptanedioate (R02734, EC 3.5.1.18). Catalysed by succinyl-diaminopimelate desuccinylase: RSal33209_1180.
8) LL-2,6-Diaminoheptanedioate <=> meso-2,6-Diaminoheptanedioate (R02735, EC 5.1.1.7). Catalysed by diaminopimelate epimerase: RSal33209_0728.
9) meso-2,6-Diaminoheptanedioate => L-Lysine. meso-2,6-Diaminoheptanedioate <=> L-Lysine + CO2 (R00451, EC 4.1.1.20). Catalysed by diaminopimelate decarboxylase: RSal33209_1428.

Methionine biosynthesis, aspartate => homoserine => methionine (module M00017, complete in this genome):
1) L-Aspartate => 4-Phospho-L-aspartate. Reaction R00480 (RSal33209_3360), as in step 1 of module M00016.
2) 4-Phospho-L-aspartate => L-Aspartate 4-semialdehyde. Reaction R02291 (RSal33209_0956), as in step 2 of module M00016.
3) L-Aspartate 4-semialdehyde => L-Homoserine. L-Homoserine + NAD+ <=> L-Aspartate 4-semialdehyde + NADH + H+ (R01773, EC 1.1.1.3). Catalysed by homoserine dehydrogenase: RSal33209_1429. Alternatively: L-Homoserine + NADP+ <=> L-Aspartate 4-semialdehyde + NADPH + H+ (R01775, EC 1.1.1.3). Catalysed by homoserine dehydrogenase: RSal33209_1429.
4) L-Homoserine => O-Succinyl-L-homoserine. Succinyl-CoA + L-Homoserine <=> CoA + O-Succinyl-L-homoserine (R01777, EC 2.3.1.46). Catalysed by homoserine O-acetyltransferase/O-succinyltransferase: RSal33209_1598.
5) O-Succinyl-L-homoserine => L-Cystathionine. O-Succinyl-L-homoserine + L-Cysteine <=> L-Cystathionine + Succinate (R03260, EC 2.5.1.48). Catalysed by cystathionine gamma-synthase: RSal33209_0400, RSal33209_0897.
6) From the product of step 3: L-Homoserine => O-Phospho-L-homoserine. ATP + L-Homoserine <=> ADP + O-Phospho-L-homoserine (R01771, EC 2.7.1.39). Catalysed by homoserine kinase: RSal33209_1431.
7) O-Phospho-L-homoserine => L-Cystathionine. Reaction R13363. No gene is listed for this step.
8) L-Cystathionine => L-Homocysteine. L-Cystathionine + H2O <=> L-Homocysteine + Ammonia + Pyruvate (R01286, EC 4.4.1.13). Catalysed by cysteine-S-conjugate beta-lyase: RSal33209_2848.
9) L-Homocysteine => L-Methionine. 5-Methyltetrahydropteroyltri-L-glutamate + L-Homocysteine <=> Tetrahydropteroyltri-L-glutamate + L-Methionine (R04405, EC 2.1.1.14). Catalysed by 5-methyltetrahydropteroyltriglutamate--homocysteine methyltransferase: RSal33209_3451.

Histidine biosynthesis, PRPP => histidine (module M00026, complete in this genome):
1) 5-Phospho-alpha-D-ribose 1-diphosphate => 1-(5-Phospho-D-ribosyl)-ATP. 1-(5-Phospho-D-ribosyl)-ATP + Diphosphate <=> ATP + 5-Phospho-alpha-D-ribose 1-diphosphate (R01071, EC 2.4.2.17). Catalysed by ATP phosphoribosyltransferase: hisG (RSal33209_2342).
2) 1-(5-Phospho-D-ribosyl)-ATP => Phosphoribosyl-AMP. 1-(5-Phospho-D-ribosyl)-ATP + H2O <=> Phosphoribosyl-AMP + Diphosphate (R04035, EC 3.6.1.31). Catalysed by phosphoribosyl-ATP pyrophosphohydrolase: hisI (RSal33209_2343).
3) Phosphoribosyl-AMP => 5-(5-Phospho-D-ribosylaminoformimino)-1-(5-phosphoribosyl)-imidazole-4-carboxamide. Phosphoribosyl-AMP + H2O <=> 5-(5-Phospho-D-ribosylaminoformimino)-1-(5-phosphoribosyl)-imidazole-4-carboxamide (R04037, EC 3.5.4.19). Catalysed by phosphoribosyl-AMP cyclohydrolase: RSal33209_2338.
4) 5-(5-Phospho-D-ribosylaminoformimino)-1-(5-phosphoribosyl)-imidazole-4-carboxamide <=> N-(5'-Phospho-D-1'-ribulosylformimino)-5-amino-1-(5''-phospho-D-ribosyl)-4-imidazolecarboxamide (R04640, EC 5.3.1.16). Catalysed by phosphoribosyl isomerase A: RSal33209_0739.
5) N-(5'-Phospho-D-1'-ribulosylformimino)-5-amino-1-(5''-phospho-D-ribosyl)-4-imidazolecarboxamide => D-erythro-1-(Imidazol-4-yl)glycerol 3-phosphate. N-(5'-Phospho-D-1'-ribulosylformimino)-5-amino-1-(5''-phospho-D-ribosyl)-4-imidazolecarboxamide + L-Glutamine <=> D-erythro-1-(Imidazol-4-yl)glycerol 3-phosphate + 1-(5'-Phosphoribosyl)-5-amino-4-imidazolecarboxamide + L-Glutamate (R04558, EC 4.3.2.10). Catalysed by imidazole glycerol-phosphate synthase subunit HisF: RSal33209_2341; imidazole glycerol-phosphate synthase subunit HisH: RSal33209_0737.
6) D-erythro-1-(Imidazol-4-yl)glycerol 3-phosphate => 3-(Imidazol-4-yl)-2-oxopropyl phosphate. D-erythro-1-(Imidazol-4-yl)glycerol 3-phosphate <=> 3-(Imidazol-4-yl)-2-oxopropyl phosphate + H2O (R03457, EC 4.2.1.19). Catalysed by imidazoleglycerol-phosphate dehydratase: RSal33209_0736.
7) 3-(Imidazol-4-yl)-2-oxopropyl phosphate => L-Histidinol phosphate. L-Histidinol phosphate + 2-Oxoglutarate <=> 3-(Imidazol-4-yl)-2-oxopropyl phosphate + L-Glutamate (R03243, EC 2.6.1.9). Catalysed by histidinol-phosphate aminotransferase: RSal33209_0567, RSal33209_0735.
8) L-Histidinol phosphate => L-Histidinol. L-Histidinol phosphate + H2O <=> L-Histidinol + Orthophosphate (R03013, EC 3.1.3.15). Catalysed by histidinol-phosphatase: RSal33209_1380.
9) L-Histidinol => L-Histidinal. L-Histidinol + NAD+ <=> L-Histidinal + NADH + H+ (R03012, EC 1.1.1.23). Catalysed by histidinol dehydrogenase: RSal33209_2479.
10) L-Histidinal => L-Histidine. L-Histidinal + H2O + NAD+ <=> L-Histidine + NADH + H+ (R01163, EC 1.1.1.23). Catalysed by histidinol dehydrogenase: RSal33209_2479.

Glycolysis, core module involving three-carbon compounds (module M00002, complete in this genome):
1) Glycerone phosphate <=> D-Glyceraldehyde 3-phosphate. D-Glyceraldehyde 3-phosphate <=> Glycerone phosphate (R01015, EC 5.3.1.1). Catalysed by triosephosphate isomerase (TIM): RSal33209_2255.
2) D-Glyceraldehyde 3-phosphate <=> 3-Phospho-D-glyceroyl phosphate. D-Glyceraldehyde 3-phosphate + Orthophosphate + NAD+ <=> 3-Phospho-D-glyceroyl phosphate + NADH + H+ (R01061, EC 1.2.1.12). Catalysed by glyceraldehyde 3-phosphate dehydrogenase (phosphorylating): RSal33209_2271, RSal33209_3317.
3) 3-Phospho-D-glyceroyl phosphate <=> 3-Phospho-D-glycerate. ATP + 3-Phospho-D-glycerate <=> ADP + 3-Phospho-D-glyceroyl phosphate (R01512, EC 2.7.2.3). Catalysed by phosphoglycerate kinase: RSal33209_2270.
4) 3-Phospho-D-glycerate <=> 2-Phospho-D-glycerate. 2-Phospho-D-glycerate <=> 3-Phospho-D-glycerate (R01518, EC 5.4.2.11). Catalysed by 2,3-bisphosphoglycerate-dependent phosphoglycerate mutase: RSal33209_0404.
5) 2-Phospho-D-glycerate <=> Phosphoenolpyruvate. 2-Phospho-D-glycerate <=> Phosphoenolpyruvate + H2O (R00658, EC 4.2.1.11). Catalysed by enolase 1/2/3: RSal33209_0332.
6) Phosphoenolpyruvate => Pyruvate. ATP + Pyruvate <=> ADP + Phosphoenolpyruvate (R00200, EC 2.7.1.40). Catalysed by pyruvate kinase: RSal33209_2327.

Ornithine biosynthesis, glutamate => ornithine (module M00028, complete in this genome):
1) L-Glutamate => N-Acetyl-L-glutamate. Acetyl-CoA + L-Glutamate <=> CoA + N-Acetyl-L-glutamate (R00259, EC 2.3.1.1). Catalysed by amino-acid N-acetyltransferase: RSal33209_3189; glutamate N-acetyltransferase / amino-acid N-acetyltransferase: argJ (RSal33209_0778).
2) N-Acetyl-L-glutamate => N-Acetyl-L-glutamate 5-phosphate. ATP + N-Acetyl-L-glutamate <=> ADP + N-Acetyl-L-glutamate 5-phosphate (R02649, EC 2.7.2.8). Catalysed by acetylglutamate kinase: RSal33209_0779.
3) N-Acetyl-L-glutamate 5-phosphate => N-Acetyl-L-glutamate 5-semialdehyde. N-Acetyl-L-glutamate 5-semialdehyde + Orthophosphate + NADP+ <=> N-Acetyl-L-glutamate 5-phosphate + NADPH + H+ (R03443, EC 1.2.1.38). Catalysed by N-acetyl-gamma-glutamyl-phosphate reductase: RSal33209_0777.
4) N-Acetyl-L-glutamate 5-semialdehyde => N-Acetylornithine. N-Acetylornithine + 2-Oxoglutarate <=> N-Acetyl-L-glutamate 5-semialdehyde + L-Glutamate (R02283, EC 2.6.1.11). Catalysed by acetylornithine/N-succinyldiaminopimelate aminotransferase: RSal33209_0780.
5) N-Acetylornithine => L-Ornithine. N-Acetylornithine + L-Glutamate <=> L-Ornithine + N-Acetyl-L-glutamate (R02282, EC 2.3.1.35). Catalysed by glutamate N-acetyltransferase / amino-acid N-acetyltransferase: argJ.

Pentose phosphate pathway, non-oxidative phase, fructose-6P => ribose-5P (module M00007, complete in this genome):
1) D-Fructose 6-phosphate + D-Glyceraldehyde 3-phosphate <=> D-Erythrose 4-phosphate + D-Xylulose 5-phosphate (R01067, EC 2.2.1.1). Catalysed by transketolase: RSal33209_2246.
2) D-Erythrose 4-phosphate + D-Fructose 6-phosphate <=> Sedoheptulose 7-phosphate + D-Glyceraldehyde 3-phosphate. Sedoheptulose 7-phosphate + D-Glyceraldehyde 3-phosphate <=> D-Erythrose 4-phosphate + D-Fructose 6-phosphate (R08575, EC 2.2.1.2). Catalysed by transaldolase: RSal33209_2247.
3) Sedoheptulose 7-phosphate + D-Glyceraldehyde 3-phosphate <=> D-Ribose 5-phosphate + D-Xylulose 5-phosphate (R01641, EC 2.2.1.1). Catalysed by transketolase: RSal33209_2246.
4) D-Xylulose 5-phosphate <=> D-Ribulose 5-phosphate. D-Ribulose 5-phosphate <=> D-Xylulose 5-phosphate (R01529, EC 5.1.3.1). Catalysed by ribulose-phosphate 3-epimerase: RSal33209_2351.
5) D-Ribulose 5-phosphate <=> D-Ribose 5-phosphate. D-Ribose 5-phosphate <=> D-Ribulose 5-phosphate (R01056, EC 5.3.1.6). Catalysed by ribose 5-phosphate isomerase B: RSal33209_3275.

Serine biosynthesis, glycerate-3P => serine (module M00020, complete in this genome):
1) 3-Phospho-D-glycerate <=> 3-Phosphonooxypyruvate. 3-Phospho-D-glycerate + NAD+ <=> 3-Phosphonooxypyruvate + NADH + H+ (R01513, EC 1.1.1.95). Catalysed by D-3-phosphoglycerate dehydrogenase / 2-oxoglutarate reductase: RSal33209_1046.
2) 3-Phosphonooxypyruvate <=> O-Phospho-L-serine. O-Phospho-L-serine + 2-Oxoglutarate <=> 3-Phosphonooxypyruvate + L-Glutamate (R04173, EC 2.6.1.52). Catalysed by phosphoserine aminotransferase: RSal33209_0496.
3) O-Phospho-L-serine => L-Serine. O-Phospho-L-serine + H2O <=> L-Serine + Orthophosphate (R00582, EC 3.1.3.3). Catalysed by phosphoserine phosphatase: RSal33209_2096.

Citrate cycle, first carbon oxidation, oxaloacetate => 2-oxoglutarate (module M00010, complete in this genome):
1) Oxaloacetate + Acetyl-CoA => Citrate. Citrate + CoA <=> Acetyl-CoA + H2O + Oxaloacetate (R00351, EC 2.3.3.1, 2.3.3.5). Catalysed by citrate synthase: RSal33209_1176, RSal33209_2898, RSal33209_2901; 2-methylcitrate synthase: RSal33209_0824.
2) Citrate => Isocitrate. Citrate <=> cis-Aconitate + H2O (R01325, EC 4.2.1.3). Catalysed by aconitate hydratase: RSal33209_2393. Then: Isocitrate <=> cis-Aconitate + H2O (R01900, EC 4.2.1.3). Catalysed by aconitate hydratase: RSal33209_2393. Alternatively: Citrate <=> Isocitrate (R01324, EC 4.2.1.3). Catalysed by aconitate hydratase: RSal33209_2393.
3) Isocitrate => 2-Oxoglutarate. Isocitrate + NADP+ <=> Oxalosuccinate + NADPH + H+ (R01899, EC 1.1.1.42). Catalysed by isocitrate dehydrogenase: RSal33209_0245. Then: Oxalosuccinate <=> 2-Oxoglutarate + CO2 (R00268, EC 1.1.1.42). Catalysed by isocitrate dehydrogenase: RSal33209_0245. Alternatively: Isocitrate + NADP+ <=> 2-Oxoglutarate + CO2 + NADPH + H+ (R00267, EC 1.1.1.42). Catalysed by isocitrate dehydrogenase: RSal33209_0245.

Proline biosynthesis, glutamate => proline (module M00015, complete in this genome):
1) L-Glutamate => L-Glutamyl 5-phosphate. ATP + L-Glutamate <=> ADP + L-Glutamyl 5-phosphate (R00239, EC 2.7.2.11). Catalysed by glutamate 5-kinase: RSal33209_3246.
2) L-Glutamyl 5-phosphate => L-Glutamate 5-semialdehyde. L-Glutamate 5-semialdehyde + Orthophosphate + NADP+ <=> L-Glutamyl 5-phosphate + NADPH + H+ (R03313, EC 1.2.1.41). Catalysed by glutamate-5-semialdehyde dehydrogenase: RSal33209_3245.
3) L-Glutamate 5-semialdehyde => (S)-1-Pyrroline-5-carboxylate. L-Glutamate 5-semialdehyde <=> (S)-1-Pyrroline-5-carboxylate + H2O (R03314). Non-enzymatic.
4) (S)-1-Pyrroline-5-carboxylate => L-Proline. L-Proline + NADP+ <=> (S)-1-Pyrroline-5-carboxylate + NADPH + H+ (R01251, EC 1.5.1.2). Catalysed by pyrroline-5-carboxylate reductase: RSal33209_2727.

Arginine biosynthesis, ornithine => arginine (module M00844, complete in this genome):
1) Carbamoyl phosphate + L-Ornithine => L-Citrulline. Carbamoyl phosphate + L-Ornithine <=> Orthophosphate + L-Citrulline (R01398, EC 2.1.3.3). Catalysed by ornithine carbamoyltransferase: RSal33209_0781.
2) L-Citrulline + L-Aspartate => N-(L-Arginino)succinate. ATP + L-Citrulline + L-Aspartate <=> AMP + Diphosphate + N-(L-Arginino)succinate (R01954, EC 6.3.4.5). Catalysed by argininosuccinate synthase: RSal33209_0783.
3) N-(L-Arginino)succinate => L-Arginine + Fumarate. N-(L-Arginino)succinate <=> Fumarate + L-Arginine (R01086, EC 4.3.2.1). Catalysed by argininosuccinate lyase: RSal33209_0784, RSal33209_1825.

Cysteine biosynthesis, serine => cysteine (module M00021, complete in this genome):
1) L-Serine => O-Acetyl-L-serine. L-Serine + Acetyl-CoA <=> O-Acetyl-L-serine + CoA (R00586, EC 2.3.1.30). Catalysed by serine O-acetyltransferase: RSal33209_3325.
2) O-Acetyl-L-serine + Hydrogen sulfide => L-Cysteine. O-Acetyl-L-serine + Hydrogen sulfide <=> L-Cysteine + Acetate (R00897, EC 2.5.1.47). Catalysed by cysteine synthase: RSal33209_1405, RSal33209_3324.

Shikimate pathway, phosphoenolpyruvate + erythrose-4P => chorismate (module M00022, partly present):
1) Phosphoenolpyruvate + D-Erythrose 4-phosphate => 2-Dehydro-3-deoxy-D-arabino-heptonate 7-phosphate. Phosphoenolpyruvate + D-Erythrose 4-phosphate + H2O <=> 2-Dehydro-3-deoxy-D-arabino-heptonate 7-phosphate + Orthophosphate (R01826, EC 2.5.1.54). Catalysed by 3-deoxy-7-phosphoheptulonate synthase: RSal33209_2514.
2) 2-Dehydro-3-deoxy-D-arabino-heptonate 7-phosphate => 3-Dehydroquinate. 2-Dehydro-3-deoxy-D-arabino-heptonate 7-phosphate <=> 3-Dehydroquinate + Orthophosphate (R03083, EC 4.2.3.4). Catalysed by 3-dehydroquinate synthase: RSal33209_1973.
3) 3-Dehydroquinate => 3-Dehydroshikimate. 3-Dehydroquinate <=> 3-Dehydroshikimate + H2O (R03084, EC 4.2.1.10). Catalysed by 3-dehydroquinate dehydratase II: RSal33209_2789.
4) 3-Dehydroshikimate => Shikimate. Reaction R02413. No gene is listed for this step.
5) Shikimate => Shikimate 3-phosphate. ATP + Shikimate <=> ADP + Shikimate 3-phosphate (R02412, EC 2.7.1.71). Catalysed by shikimate kinase: RSal33209_1974.
6) Shikimate 3-phosphate => 5-O-(1-Carboxyvinyl)-3-phosphoshikimate. Phosphoenolpyruvate + Shikimate 3-phosphate <=> Orthophosphate + 5-O-(1-Carboxyvinyl)-3-phosphoshikimate (R03460, EC 2.5.1.19). Catalysed by 3-phosphoshikimate 1-carboxyvinyltransferase: RSal33209_1382.
7) 5-O-(1-Carboxyvinyl)-3-phosphoshikimate => Chorismate. 5-O-(1-Carboxyvinyl)-3-phosphoshikimate <=> Chorismate + Orthophosphate (R01714, EC 4.2.3.5). Catalysed by chorismate synthase: RSal33209_1975.

Tryptophan biosynthesis, chorismate => tryptophan (module M00023, partly present):
1) Chorismate => Anthranilate. Chorismate + Ammonia <=> Anthranilate + Pyruvate + H2O (R00985, EC 4.1.3.27). Catalysed by anthranilate synthase component I: RSal33209_2337. Alternatively: Chorismate + L-Glutamine <=> Anthranilate + Pyruvate + L-Glutamate (R00986, EC 4.1.3.27). Catalysed by anthranilate synthase component I: RSal33209_2337.
2) Anthranilate => N-(5-Phospho-D-ribosyl)anthranilate. N-(5-Phospho-D-ribosyl)anthranilate + Diphosphate <=> Anthranilate + 5-Phospho-alpha-D-ribose 1-diphosphate (R01073, EC 2.4.2.18). Catalysed by anthranilate phosphoribosyltransferase: RSal33209_1575.
3) N-(5-Phospho-D-ribosyl)anthranilate <=> 1-(2-Carboxyphenylamino)-1-deoxy-D-ribulose 5-phosphate (R03509, EC 5.3.1.24). Catalysed by phosphoribosyl isomerase A: RSal33209_0739.
4) 1-(2-Carboxyphenylamino)-1-deoxy-D-ribulose 5-phosphate => Indoleglycerol phosphate. 1-(2-Carboxyphenylamino)-1-deoxy-D-ribulose 5-phosphate <=> Indoleglycerol phosphate + CO2 + H2O (R03508, EC 4.1.1.48). Catalysed by indole-3-glycerol phosphate synthase: RSal33209_2334.
5) Indoleglycerol phosphate => L-Tryptophan. L-Serine + Indoleglycerol phosphate <=> L-Tryptophan + D-Glyceraldehyde 3-phosphate + H2O (R02722, EC 4.2.1.20). Catalysed by tryptophan synthase alpha chain: RSal33209_2332; tryptophan synthase beta chain: RSal33209_2333.

Phenylalanine biosynthesis, chorismate => phenylpyruvate => phenylalanine (module M00024, partly present):
1) Chorismate <=> Prephenate (R01715, EC 5.4.99.5). Catalysed by chorismate mutase: RSal33209_1655.
2) Prephenate => Phenylpyruvate. Prephenate <=> Phenylpyruvate + H2O + CO2 (R01373, EC 4.2.1.51). Catalysed by prephenate dehydratase: RSal33209_3228.
3) Phenylpyruvate => L-Phenylalanine. L-Phenylalanine + 2-Oxoglutarate <=> Phenylpyruvate + L-Glutamate (R00694, EC 2.6.1.1, 2.6.1.9). Catalysed by aspartate aminotransferase: RSal33209_0658; histidinol-phosphate aminotransferase: RSal33209_0567, RSal33209_0735.

Tyrosine biosynthesis, chorismate => HPP => tyrosine (module M00025, partly present):
1) Chorismate => Prephenate. Reaction R01715 (RSal33209_1655), as in step 1 of module M00024.
2) Prephenate => 3-(4-Hydroxyphenyl)pyruvate. Prephenate + NAD+ <=> 3-(4-Hydroxyphenyl)pyruvate + CO2 + NADH + H+ (R01728, EC 1.3.1.12). Catalysed by prephenate dehydrogenase: RSal33209_2591.
3) 3-(4-Hydroxyphenyl)pyruvate => L-Tyrosine. L-Tyrosine + 2-Oxoglutarate <=> 3-(4-Hydroxyphenyl)pyruvate + L-Glutamate (R00734, EC 2.6.1.1, 2.6.1.9). Catalysed by aspartate aminotransferase: RSal33209_0658; histidinol-phosphate aminotransferase: RSal33209_0567, RSal33209_0735.

Isoleucine biosynthesis, pyruvate => 2-oxobutanoate (module M00535, partly present):
1) Pyruvate => (R)-2-Methylmalate. Reaction R07399. No gene is listed for this step.
2) (R)-2-Methylmalate => 2-Methylmaleate. (R)-2-Methylmalate <=> 2-Methylmaleate + H2O (R03896, EC 4.2.1.35). Catalysed by 3-isopropylmalate/(R)-2-methylmalate dehydratase large subunit: RSal33209_1790; 3-isopropylmalate/(R)-2-methylmalate dehydratase small subunit: RSal33209_1789.
3) 2-Methylmaleate => D-erythro-3-Methylmalate. 2-Methylmaleate + H2O <=> D-erythro-3-Methylmalate (R03898, EC 4.2.1.35). Catalysed by 3-isopropylmalate/(R)-2-methylmalate dehydratase large subunit: RSal33209_1790; 3-isopropylmalate/(R)-2-methylmalate dehydratase small subunit: RSal33209_1789.
4) D-erythro-3-Methylmalate => 2-Oxobutanoate. 2-Oxobutanoate + CO2 + NADH + H+ <=> D-erythro-3-Methylmalate + NAD+ (R00994, EC 1.1.1.85). Catalysed by 3-isopropylmalate dehydrogenase: RSal33209_1060.

Formaldehyde assimilation, ribulose monophosphate pathway (module M00345, partly present):
1) D-Ribulose 5-phosphate + Formaldehyde <=> D-arabino-Hex-3-ulose 6-phosphate. Reaction R05338. No gene is listed for this step.
2) D-arabino-Hex-3-ulose 6-phosphate <=> D-Fructose 6-phosphate. Reaction R05339. No gene is listed for this step.
3) D-Fructose 6-phosphate <=> D-Fructose 1,6-bisphosphate. ATP + D-Fructose 6-phosphate <=> ADP + D-Fructose 1,6-bisphosphate (R00756, EC 2.7.1.11). Catalysed by ATP-dependent phosphofructokinase / diphosphate-dependent phosphofructokinase: RSal33209_0973.
4) D-Fructose 1,6-bisphosphate <=> D-Glyceraldehyde 3-phosphate. D-Fructose 1,6-bisphosphate <=> Glycerone phosphate + D-Glyceraldehyde 3-phosphate (R01068, EC 4.1.2.13). Catalysed by fructose-bisphosphate aldolase, class II: RSal33209_3394.

Further reactions:
  L-Threonine => 2-Oxobutanoate. L-Threonine <=> 2-Oxobutanoate + Ammonia (R00996, EC 4.3.1.19). Catalysed by threonine dehydratase: RSal33209_3052.
  L-Methionine => S-Adenosyl-L-methionine. Orthophosphate + Diphosphate + S-Adenosyl-L-methionine <=> ATP + L-Methionine + H2O (R00177, EC 2.5.1.6). Catalysed by S-adenosylmethionine synthetase: RSal33209_1956.
  L-Arginine => L-Ornithine + Urea. L-Arginine + H2O <=> L-Ornithine + Urea (R00551, EC 3.5.3.1). Catalysed by arginase: RSal33209_3378.
  O-Phospho-L-homoserine => L-Threonine. O-Phospho-L-homoserine + H2O <=> L-Threonine + Orthophosphate (R01466, EC 4.2.3.1). Catalysed by threonine synthase: RSal33209_1430.
  L-Arogenate => L-Phenylalanine. L-Arogenate <=> L-Phenylalanine + H2O + CO2 (R00691, EC 4.2.1.51). Catalysed by prephenate dehydratase: RSal33209_3228.
  L-Serine + L-Homocysteine => L-Cystathionine. L-Serine + L-Homocysteine <=> L-Cystathionine + H2O (R01290, EC 4.2.1.22). Catalysed by cystathionine beta-synthase: RSal33209_0896.
  D-Ribose 5-phosphate => 5-Phospho-alpha-D-ribose 1-diphosphate. ATP + D-Ribose 5-phosphate <=> AMP + 5-Phospho-alpha-D-ribose 1-diphosphate (R01049, EC 2.7.6.1). Catalysed by ribose-phosphate pyrophosphokinase: RSal33209_2987.
  Pyruvate => Oxaloacetate. ATP + Pyruvate + HCO3- <=> ADP + Orthophosphate + Oxaloacetate (R00344, EC 6.4.1.1). Catalysed by pyruvate carboxylase: RSal33209_2522.
  3-Methyl-2-oxobutanoic acid => alpha-Isopropylmalate. alpha-Isopropylmalate + CoA <=> Acetyl-CoA + 3-Methyl-2-oxobutanoic acid + H2O (R01213, EC 2.3.3.13). Catalysed by 2-isopropylmalate synthase: RSal33209_1593.
  alpha-Isopropylmalate => (2R,3S)-3-Isopropylmalate. (2R,3S)-3-Isopropylmalate <=> alpha-Isopropylmalate (R10170, EC 4.2.1.33). Catalysed by 3-isopropylmalate/(R)-2-methylmalate dehydratase large subunit: RSal33209_1790; 3-isopropylmalate/(R)-2-methylmalate dehydratase small subunit: RSal33209_1789.
  (2R,3S)-3-Isopropylmalate => 4-Methyl-2-oxopentanoate. (2R,3S)-3-Isopropylmalate + NAD+ <=> 4-Methyl-2-oxopentanoate + CO2 + NADH + H+ (R10052, EC 1.1.1.85). Catalysed by 3-isopropylmalate dehydrogenase: RSal33209_1060.
  L-Aspartate <=> Oxaloacetate. L-Aspartate + 2-Oxoglutarate <=> Oxaloacetate + L-Glutamate (R00355, EC 2.6.1.1). Catalysed by aspartate aminotransferase: RSal33209_0658.
  L-Aspartate => L-Asparagine. ATP + L-Aspartate + L-Glutamine + H2O <=> AMP + Diphosphate + L-Asparagine + L-Glutamate (R00578, EC 6.3.5.4). Catalysed by asparagine synthase (glutamine-hydrolysing): RSal33209_2004, RSal33209_2694, RSal33209_2934.
  L-Glutamate => L-Glutamine. ATP + L-Glutamate + Ammonia <=> ADP + Orthophosphate + L-Glutamine (R00253, EC 6.3.1.2). Catalysed by glutamine synthetase: RSal33209_0601, RSal33209_2447, RSal33209_2463.
  L-Glutamine => L-Glutamate. 2 L-Glutamate + NADP+ <=> L-Glutamine + 2-Oxoglutarate + NADPH + H+ (R00114, EC 1.4.1.13). Catalysed by glutamate synthase (NADPH) large chain: RSal33209_2329; glutamate synthase (NADPH) small chain: RSal33209_2328.
  L-Threonine <=> Glycine. L-Threonine <=> Glycine + Acetaldehyde (R00751, EC 4.1.2.48). Catalysed by threonine aldolase: RSal33209_2381.
  Glycine <=> L-Serine. 5,10-Methylenetetrahydrofolate + Glycine + H2O <=> Tetrahydrofolate + L-Serine (R00945, EC 2.1.2.1). Catalysed by glycine hydroxymethyltransferase: RSal33209_0271, RSal33209_1724.
  L-Serine => Pyruvate. L-Serine <=> Pyruvate + Ammonia (R00220, EC 4.3.1.17, 4.3.1.19). Catalysed by L-serine dehydratase: RSal33209_1725; threonine dehydratase: RSal33209_3052.
  2-Oxoglutarate <=> L-Glutamate. L-Alanine + 2-Oxoglutarate <=> Pyruvate + L-Glutamate (R00258, EC 2.6.1.2). Catalysed by alanine-synthesizing transaminase: RSal33209_1148.
  (S)-1-Pyrroline-5-carboxylate => L-Proline. L-Proline + NAD+ <=> (S)-1-Pyrroline-5-carboxylate + NADH + H+ (R01248, EC 1.5.1.2). Catalysed by pyrroline-5-carboxylate reductase: RSal33209_2727.
  O-Phospho-L-serine => L-Cysteine. O-Phospho-L-serine + Hydrogen sulfide <=> L-Cysteine + Orthophosphate (R07274, EC 2.5.1.47). Catalysed by cysteine synthase: RSal33209_1405, RSal33209_3324.
  L-Histidinol => L-Histidine. L-Histidinol + 2 NAD+ + H2O <=> L-Histidine + 2 NADH + 2 H+ (R01158, EC 1.1.1.23). Catalysed by histidinol dehydrogenase: RSal33209_2479.
  L-Leucine <=> 4-Methyl-2-oxopentanoate. L-Leucine + 2-Oxoglutarate <=> 4-Methyl-2-oxopentanoate + L-Glutamate (R01090, EC 2.6.1.42). Catalysed by branched-chain amino acid aminotransferase: RSal33209_1061.

Modules complete in this genome:
  Valine/isoleucine biosynthesis, pyruvate => valine / 2-oxobutanoate => isoleucine (M00019)
  Serine biosynthesis, glycerate-3P => serine (M00020)
  Cysteine biosynthesis, serine => cysteine (M00021)
  Histidine biosynthesis, PRPP => histidine (M00026)
  Ornithine biosynthesis, glutamate => ornithine (M00028)
  Citrate cycle, first carbon oxidation, oxaloacetate => 2-oxoglutarate (M00010)
  Glycolysis, core module involving three-carbon compounds (M00002)
  PRPP biosynthesis, ribose-5P => PRPP (M00005)
  Pentose phosphate pathway, non-oxidative phase, fructose-6P => ribose-5P (M00007)
  Proline biosynthesis, glutamate => proline (M00015)
  Lysine biosynthesis, succinyl-DAP pathway, aspartate => lysine (M00016)
  Methionine biosynthesis, aspartate => homoserine => methionine (M00017)
  Threonine biosynthesis, aspartate => homoserine => threonine (M00018)
  Isoleucine biosynthesis, threonine => 2-oxobutanoate => isoleucine (M00570)
  Leucine biosynthesis, 2-oxoisovalerate => 2-oxoisocaproate (M00432)
  Arginine biosynthesis, ornithine => arginine (M00844)
